One subsystem of SRR9219822.asm1 (Gibbons-Lab/2021_microbiome_course_data), a genome-scale metabolic model of an organism or community that the file does not name: 26 reactions and 31 genes.
The model file names no subsystems; reactions are grouped by the subsystem or pathway that their identifiers have in BiGG, VMH, KEGG or MetaCyc, so a group may be only a fragment of its pathway.

1. 4-(2-Aminoethyl)-1,2-benzenediol:oxygen oxidoreductase(deaminating)(flavin-containing), EC 1.4.3.21, 1.4.3.4, 1.4.9.2, 1.4.99.4
   Dopamine + H2O + O2 → 3,4-Dihydroxyphenylacetaldehyde + Hydrogen peroxide + Ammonium  (periplasm)

2. Allantoinase, EC 3.5.2.5
   Allantoin + H2O → Allantoate + H+  (cytosol)
   Genes: k141_280_3

3. Allantoate amidinohydrolase
   Allantoate + H2O + 2 H+ → CO2 + Ammonium + S-ureidoglycine  (cytosol)
   Genes: k141_126_17

4. Ureidoglycine aminohydrolase
   H2O + S-ureidoglycine → Ammonium + (-)-Ureidoglycolate  (cytosol)
   Genes: k141_126_18

5. Ureidoglycolate hydrolase, EC 3.5.1.116, 3.5.3.19
   H2O + 2 H+ + (-)-Ureidoglycolate → CO2 + Glyoxylate + 2 Ammonium  (cytosol)
   Genes: k141_280_9

6. Carbamate kinase, EC 2.7.2.2
   ATP + CO2 + Ammonium ⇌ ADP + Carbamoyl phosphate + 2 H+  (cytosol)
   Genes: k141_126_12 or k141_84_65

7. Cyanate aminohydrolase, EC 4.2.1.104
   Cyanate + 3 H+ + Bicarbonate → 2 CO2 + Ammonium  (cytosol)

8. Carboxylic acid dissociation
   CO2 + H2O ⇌ Carbonic acid  (cytosol)
   Genes: k141_297_11

9. NADH:flavorubredoxin oxidoreductase, EC 1.7.1.14
   H+ + NADH + 2 Nitric oxide → H2O + Nitrous oxide + NAD+  (cytosol)
   Genes: k141_81_49 and k141_81_50

10. Nitrate reductase (Ubiquinol-8)
   Nitrate [periplasm] + Ubiquinol-8 [cytosol] → H2O [periplasm] + Nitrite [periplasm] + Ubiquinone-8 [cytosol]
   Genes: (k141_139_11 and k141_139_12 and k141_139_15) or (k141_139_11 and k141_139_12 and k141_139_13 and k141_139_14 and k141_139_15)

11. Nitrite Reductase (Ubiquinole-8, periplasm)
   2 H+ [periplasm] + Nitrite [periplasm] + 3 Ubiquinol-8 [cytosol] → 2 H2O [periplasm] + Ammonium [periplasm] + 3 Ubiquinone-8 [cytosol]
   Genes: (k141_38_131 and k141_38_132 and k141_38_134) or (k141_38_131 and k141_38_132 and k141_38_133 and k141_38_134)

12. Nitrite Reductase (Menaquinole-8, periplasm)
   2 H+ [periplasm] + 3 Menaquinol 8 [cytosol] + Nitrite [periplasm] → 2 H2O [periplasm] + 3 Menaquinone 8 [cytosol] + Ammonium [periplasm]
   Genes: (k141_38_131 and k141_38_132 and k141_38_134) or (k141_38_131 and k141_38_132 and k141_38_133 and k141_38_134)

13. Nitrate reductase (Menaquinol-8) (periplasm), EC 1.7.99.4
   Menaquinol 8 [cytosol] + Nitrate [periplasm] → H2O [periplasm] + Menaquinone 8 [cytosol] + Nitrite [periplasm]
   Genes: (k141_139_11 and k141_139_12 and k141_139_15) or (k141_139_11 and k141_139_12 and k141_139_15 and k141_139_16)

14. Nitric oxide dioxygenase, EC 1.14.12.17
   NADH + 2 Nitric oxide + 2 O2 → H+ + NAD+ + 2 Nitrate  (cytosol)
   Genes: k141_307_33

15. Ferredoxin-nitrate reductase, EC 1.7.7.2
   2 Reduced ferredoxin + 2 H+ + Nitrate → 2 Oxidized ferredoxin + H2O + Nitrite  (cytosol)
   Genes: k141_181_4

16. Nitrite Reductase (NADPH), EC 1.7.1.4
   5 H+ + 3 NADPH + Nitrite → 2 H2O + 3 NADP+ + Ammonium  (cytosol)
   Genes: k141_202_28

17. Nitrite reductase (NADH)
   4 H+ + 3 NADH + Nitrite → H2O + 3 NAD+ + Ammonium hydroxide  (cytosol)
   Genes: k141_202_28

18. Nitrite reductase (NADPH), EC 1.7.1.4
   4 H+ + 3 NADPH + Nitrite → H2O + 3 NADP+ + Ammonium hydroxide  (cytosol)
   Genes: k141_202_28

19. Nitrate reductase (NADH), EC 1.7.1.1, 1.7.1.2
   H+ + NADH + Nitrate → H2O + NAD+ + Nitrite  (cytosol)
   Genes: k141_7_24 or k141_81_111

20. Nitrate reductase (Cytochrome c) periplasmic
   2 Ferrocytochrome C [cytosol] + 4 H+ [cytosol] + Nitrate [cytosol] → 2 Ferricytochrome c [cytosol] + H2O [cytosol] + 2 H+ [periplasm] + Nitrite [cytosol]
   Genes: (k141_60_10 and k141_60_11) or (k141_60_10 and k141_60_11 and k141_60_8)

21. Nitric oxide dioxygenase, EC 1.14.12.17
   NADPH + 2 Nitric oxide + 2 O2 → H+ + NADP+ + 2 Nitrate  (cytosol)
   Genes: k141_307_33

22. Tyramine:oxygen oxidoreductase(deaminating)(flavin-containing) (periplasm), EC 1.4.3.21, 1.4.3.22, 1.4.3.4, 1.4.9.2, 1.4.99.4
   H2O + O2 + Tyramine → 4-Hydroxyphenylacetaldehyde + Hydrogen peroxide + Ammonium  (periplasm)

23. Urea carboxylase, EC 6.3.4.6
   ATP + Bicarbonate + Urea ⇌ ADP + Allophanate + H+ + Phosphate  (cytosol)
   Genes: k141_283_57

24. Allophanate hydrolase, EC 3.5.1.54
   Allophanate + H2O + 3 H+ → 2 CO2 + 2 Ammonium  (cytosol)
   Genes: k141_283_56 or k141_283_57 or (k141_283_56 and k141_283_57)

25. Glutamate dehydrogenase (NAD), EC 1.4.1.2, 1.4.1.3, 1.4.1.4
   L-Glutamate + H2O + NAD+ ⇌ 2-Oxoglutarate + 2 H+ + NADH + Ammonia  (cytosol)
   Genes: k141_163_70

26. L-glutamate ferredoxin oxidoreductase, EC 1.4.7.1
   2-Oxoglutarate + 2 Reduced ferredoxin + L-Glutamine + 2 H+ → 2 Oxidized ferredoxin + 2 L-Glutamate  (cytosol)
   Genes: k141_149_43

Genes: k141_126_17, k141_280_3, k141_283_56, k141_283_57, k141_126_12, k141_84_65, k141_163_70, k141_149_43, k141_297_11, k141_181_4, k141_81_49, k141_81_50, k141_7_24, k141_81_111, k141_139_11, k141_139_12, k141_139_15, k141_139_13, k141_139_14, k141_139_16, k141_60_10, k141_60_11, k141_60_8, k141_307_33, k141_202_28, k141_38_131, k141_38_132, k141_38_134, k141_38_133, k141_126_18, k141_280_9

Subsystem: Nitrogen metabolism